A KEGG organism pathway
Organism: Acetobacter pasteurianus IFO 3283-26 (Prokaryotes > Bacteria > Alphaproteobacteria > Acetobacter)
Genes are placed on KEGG's reference pathway by orthology. The organism may not use every step.
Only part of this genome's gene assignments is listed here. (part 2 of 2)

[Reaction sequence 12]
9. FMN => FAD. ATP + FMN <=> Diphosphate + FAD (R00161, EC 2.7.7.2). Catalysed by riboflavin kinase / FMN adenylyltransferase: ribF.

[Reaction sequence 13 (genes listed for only part of it)]
1. L-Glutamate => L-Glutamyl-tRNA(Glu). tRNA(Glu) + L-Glutamate + ATP <=> L-Glutamyl-tRNA(Glu) + Diphosphate + AMP (R05578, EC 6.1.1.17). Catalysed by glutamyl-tRNA synthetase: APA26_07620, APA26_19180.
2. L-Glutamyl-tRNA(Glu) => (S)-4-Amino-5-oxopentanoate. Reaction R04109.
3. (S)-4-Amino-5-oxopentanoate => 5-Aminolevulinate. Reaction R02272.
4. 5-Aminolevulinate => Porphobilinogen. 2 5-Aminolevulinate <=> Porphobilinogen + 2 H2O (R00036, EC 4.2.1.24). Catalysed by porphobilinogen synthase: APA26_19380.
5. Porphobilinogen => Hydroxymethylbilane. 4 Porphobilinogen + H2O <=> Hydroxymethylbilane + 4 Ammonia (R00084, EC 2.5.1.61). Catalysed by hydroxymethylbilane synthase: APA26_07970.
6. Hydroxymethylbilane => Uroporphyrinogen III. Hydroxymethylbilane <=> Uroporphyrinogen III + H2O (R03165, EC 4.2.1.75). Catalysed by uroporphyrinogen-III synthase: APA26_07980.
7. Uroporphyrinogen III => Coproporphyrinogen III. Uroporphyrinogen III <=> Coproporphyrinogen III + 4 CO2 (R03197, EC 4.1.1.37). Catalysed by uroporphyrinogen decarboxylase: APA26_26790.
8. Coproporphyrinogen III => Protoporphyrinogen IX. Coproporphyrinogen III + Oxygen <=> Protoporphyrinogen IX + 2 CO2 + 2 H2O (R03220, EC 1.3.3.3). Catalysed by coproporphyrinogen III oxidase: APA26_08060. Alternatively: Coproporphyrinogen III + 2 S-Adenosyl-L-methionine <=> Protoporphyrinogen IX + 2 CO2 + 2 L-Methionine + 2 5'-Deoxyadenosine (R06895, EC 1.3.98.3). Catalysed by oxygen-independent coproporphyrinogen III oxidase: APA26_25630.
9. Protoporphyrinogen IX => Protoporphyrin. Reaction R03222 or R09489 or R12605.
10. Protoporphyrin => Heme. Protoporphyrin + Fe2+ <=> Heme + 2 H+ (R00310, EC 4.98.1.1). Catalysed by protoporphyrin/coproporphyrin ferrochelatase: APA26_25420.

[Reaction sequence 14]
1. L-Glutamine => Carbamoyl phosphate. 2 ATP + L-Glutamine + HCO3- + H2O <=> 2 ADP + Orthophosphate + L-Glutamate + Carbamoyl phosphate (R00575, EC 6.3.5.5). Catalysed by carbamoyl-phosphate synthase large subunit: APA26_09870; carbamoyl-phosphate synthase small subunit: APA26_09880.
2. Carbamoyl phosphate => N-Carbamoyl-L-aspartate. Carbamoyl phosphate + L-Aspartate <=> Orthophosphate + N-Carbamoyl-L-aspartate (R01397, EC 2.1.3.2). Catalysed by aspartate carbamoyltransferase catalytic subunit: APA26_07610.
3. N-Carbamoyl-L-aspartate => (S)-Dihydroorotate. (S)-Dihydroorotate + H2O <=> N-Carbamoyl-L-aspartate (R01993, EC 3.5.2.3). Catalysed by dihydroorotase: APA26_01040, APA26_07600.
4. (S)-Dihydroorotate => Orotate. (S)-Dihydroorotate + Fumarate <=> Orotate + Succinate (R01867, EC 1.3.98.1). Catalysed by dihydroorotate dehydrogenase (fumarate): APA26_14720. Alternatively: (S)-Dihydroorotate + Quinone <=> Orotate + Hydroquinone (R01868, EC 1.3.5.2). Catalysed by dihydroorotate dehydrogenase: APA26_02520.
5. Orotate + 5-Phospho-alpha-D-ribose 1-diphosphate => Orotidine 5'-phosphate. Orotidine 5'-phosphate + Diphosphate <=> Orotate + 5-Phospho-alpha-D-ribose 1-diphosphate (R01870, EC 2.4.2.10). Catalysed by orotate phosphoribosyltransferase: APA26_10650.
6. Orotidine 5'-phosphate => UMP. Orotidine 5'-phosphate <=> UMP + CO2 (R00965, EC 4.1.1.23). Catalysed by orotidine-5'-phosphate decarboxylase: APA26_21740.

[Reaction sequence 15 (genes listed for only part of it)]
1. Sulfur-carrier protein => Adenylyl-[sulfur-carrier protein]. Reaction R07459.
2. Adenylyl-[sulfur-carrier protein] => Thiocarboxy-[sulfur-carrier protein]. Reaction R07461.
3. New starting compound: Glycine => Iminoglycine. Glycine + Oxygen <=> Iminoglycine + Hydrogen peroxide (R07463, EC 1.4.3.19). Catalysed by glycine oxidase: thiO (APA26_11000).
4. 1-Deoxy-D-xylulose 5-phosphate + Iminoglycine + Thiocarboxy-[sulfur-carrier protein] => 2-[(2R,5Z)-2-Carboxy-4-methylthiazol-5(2H)-ylidene]ethyl phosphate. 1-Deoxy-D-xylulose 5-phosphate + Iminoglycine + Thiocarboxy-[sulfur-carrier protein] <=> 2-[(2R,5Z)-2-Carboxy-4-methylthiazol-5(2H)-ylidene]ethyl phosphate + Sulfur-carrier protein + 2 H2O (R10247, EC 2.8.1.10). Catalysed by thiazole synthase: APA26_11020.
5. 2-[(2R,5Z)-2-Carboxy-4-methylthiazol-5(2H)-ylidene]ethyl phosphate => 2-(2-Carboxy-4-methylthiazol-5-yl)ethyl phosphate. Reaction R09977.
6. New starting compound: Aminoimidazole ribotide => 4-Amino-2-methyl-5-(phosphooxymethyl)pyrimidine. Aminoimidazole ribotide + S-Adenosyl-L-methionine <=> 4-Amino-2-methyl-5-(phosphooxymethyl)pyrimidine + 5'-Deoxyadenosine + L-Methionine + Formate + CO (R03472, EC 4.1.99.17). Catalysed by phosphomethylpyrimidine synthase: thiC (APA26_25230).
7. 4-Amino-2-methyl-5-(phosphooxymethyl)pyrimidine => 4-Amino-5-hydroxymethyl-2-methylpyrimidine diphosphate. ATP + 4-Amino-2-methyl-5-(phosphooxymethyl)pyrimidine <=> ADP + 4-Amino-5-hydroxymethyl-2-methylpyrimidine diphosphate (R04509, EC 2.7.4.7). Catalysed by hydroxymethylpyrimidine/phosphomethylpyrimidine kinase: APA26_13250.
8. 4-Amino-5-hydroxymethyl-2-methylpyrimidine diphosphate + 2-(2-Carboxy-4-methylthiazol-5-yl)ethyl phosphate => Thiamin monophosphate. 4-Amino-5-hydroxymethyl-2-methylpyrimidine diphosphate + 2-(2-Carboxy-4-methylthiazol-5-yl)ethyl phosphate <=> Thiamin monophosphate + Diphosphate + CO2 (R10712, EC 2.5.1.3). Catalysed by thiamine-phosphate pyrophosphorylase: APA26_02610, APA26_11030.
9. Thiamin monophosphate => Thiamin diphosphate. ATP + Thiamin monophosphate <=> ADP + Thiamin diphosphate (R00617, EC 2.7.4.16). Catalysed by thiamine-monophosphate kinase: APA26_12510.

[Reaction sequence 16 (genes listed for only part of it)]
1. Chorismate <=> 4-Hydroxybenzoate. Reaction R01302.
2. 4-Hydroxybenzoate + all-trans-Polyprenyl diphosphate => 4-Hydroxy-3-polyprenylbenzoate. all-trans-Polyprenyl diphosphate + 4-Hydroxybenzoate <=> 4-Hydroxy-3-polyprenylbenzoate + Diphosphate (R05000, EC 2.5.1.39). Catalysed by 4-hydroxybenzoate polyprenyltransferase: APA26_17250.
3. 4-Hydroxy-3-polyprenylbenzoate => 2-Polyprenylphenol. Reaction R04985.
4. 2-Polyprenylphenol => 2-Polyprenyl-6-hydroxyphenol. Reaction R08768.
5. 2-Polyprenyl-6-hydroxyphenol => 2-Polyprenyl-6-methoxyphenol. 2-Polyprenyl-6-hydroxyphenol + S-Adenosyl-L-methionine <=> 2-Polyprenyl-6-methoxyphenol + S-Adenosyl-L-homocysteine (R08769, EC 2.1.1.222). Catalysed by 2-polyprenyl-6-hydroxyphenyl methylase / 3-demethylubiquinone-9 3-methyltransferase: APA26_11260.
6. 2-Polyprenyl-6-methoxyphenol => 2-Methoxy-6-all-trans-polyprenyl-1,4-benzoquinol. 2-Polyprenyl-6-methoxyphenol + Oxygen <=> 2-Methoxy-6-all-trans-polyprenyl-1,4-benzoquinol + H2O (R12658, EC 1.14.13.-). Catalysed by 2-octaprenyl-6-methoxyphenol hydroxylase: ubiHF (APA26_17730).
7. 2-Methoxy-6-all-trans-polyprenyl-1,4-benzoquinol => 5-Methoxy-2-methyl-3-(all-trans-polyprenyl)benzene-1,4-diol. S-Adenosyl-L-methionine + 2-Methoxy-6-all-trans-polyprenyl-1,4-benzoquinol <=> S-Adenosyl-L-homocysteine + 5-Methoxy-2-methyl-3-(all-trans-polyprenyl)benzene-1,4-diol (R09737, EC 2.1.1.201). Catalysed by demethylmenaquinone methyltransferase / 2-methoxy-6-polyprenyl-1,4-benzoquinol methylase: APA26_12350.
8. 5-Methoxy-2-methyl-3-(all-trans-polyprenyl)benzene-1,4-diol => 3-Demethylubiquinol. Reaction R12067.
9. 3-Demethylubiquinol => Ubiquinol. S-Adenosyl-L-methionine + 3-Demethylubiquinol <=> S-Adenosyl-L-homocysteine + Ubiquinol (R12657, EC 2.1.1.64). Catalysed by 2-polyprenyl-6-hydroxyphenyl methylase / 3-demethylubiquinone-9 3-methyltransferase: APA26_11260.

[Reaction sequence 17 (genes listed for only part of it)]
1. D-Erythrose 4-phosphate <=> 4-Phospho-D-erythronate. Reaction R01825.
2. 4-Phospho-D-erythronate <=> 2-Oxo-3-hydroxy-4-phosphobutanoate. Reaction R04210.
3. 2-Oxo-3-hydroxy-4-phosphobutanoate <=> O-Phospho-4-hydroxy-L-threonine. O-Phospho-4-hydroxy-L-threonine + 2-Oxoglutarate <=> 2-Oxo-3-hydroxy-4-phosphobutanoate + L-Glutamate (R05085, EC 2.6.1.52). Catalysed by phosphoserine aminotransferase: APA26_00230.
4. O-Phospho-4-hydroxy-L-threonine => 2-Amino-3-oxo-4-phosphonooxybutyrate. O-Phospho-4-hydroxy-L-threonine + NAD+ <=> 2-Amino-3-oxo-4-phosphonooxybutyrate + NADH + H+ (R05681, EC 1.1.1.262). Catalysed by 4-hydroxythreonine-4-phosphate dehydrogenase: APA26_21780.
5. 2-Amino-3-oxo-4-phosphonooxybutyrate => 3-Amino-2-oxopropyl phosphate. 2-Amino-3-oxo-4-phosphonooxybutyrate <=> 3-Amino-2-oxopropyl phosphate + CO2 (R07406, EC 1.1.1.262). Catalysed by 4-hydroxythreonine-4-phosphate dehydrogenase: APA26_21780.
6. 3-Amino-2-oxopropyl phosphate => Pyridoxine phosphate. 3-Amino-2-oxopropyl phosphate + 1-Deoxy-D-xylulose 5-phosphate <=> Pyridoxine phosphate + Orthophosphate + 2 H2O (R05838, EC 2.6.99.2). Catalysed by pyridoxine 5-phosphate synthase: pdxJ (APA26_21790).
7. Pyridoxine phosphate => Pyridoxal phosphate. Pyridoxine phosphate + Oxygen <=> Hydrogen peroxide + Pyridoxal phosphate (R00278, EC 1.4.3.5). Catalysed by pyridoxamine 5'-phosphate oxidase: APA26_11510.

[Reaction sequence 18 (genes listed for only part of it)]
1. L-Aspartate => Iminoaspartate. Reaction R00481 or R07410 or R07407.
2. Iminoaspartate => Quinolinate. Quinolinate + 2 H2O + Orthophosphate <=> Iminoaspartate + Glycerone phosphate (R04292, EC 2.5.1.72). Catalysed by quinolinate synthase: APA26_20500.
3. Quinolinate => Nicotinate D-ribonucleotide. Nicotinate D-ribonucleotide + Diphosphate + CO2 <=> Quinolinate + 5-Phospho-alpha-D-ribose 1-diphosphate (R03348, EC 2.4.2.19). Catalysed by nicotinate-nucleotide pyrophosphorylase (carboxylating): APA26_20490.
4. Nicotinate D-ribonucleotide => Deamino-NAD+. ATP + Nicotinate D-ribonucleotide <=> Diphosphate + Deamino-NAD+ (R03005, EC 2.7.7.18). Catalysed by nicotinate-nucleotide adenylyltransferase: APA26_03750.
5. Deamino-NAD+ => NAD+. ATP + Deamino-NAD+ + L-Glutamine + H2O <=> AMP + Diphosphate + NAD+ + L-Glutamate (R00257, EC 6.3.5.1). Catalysed by NAD+ synthase (glutamine-hydrolysing): APA26_26510.

[Reaction sequence 19 (genes listed for only part of it)]
1. L-Valine <=> 3-Methyl-2-oxobutanoic acid. L-Valine + 2-Oxoglutarate <=> 3-Methyl-2-oxobutanoic acid + L-Glutamate (R01214, EC 2.6.1.42). Catalysed by branched-chain amino acid aminotransferase: APA26_19460, APA26_21420.
2. 3-Methyl-2-oxobutanoic acid => 2-Dehydropantoate. 5,10-Methylenetetrahydrofolate + 3-Methyl-2-oxobutanoic acid + H2O <=> Tetrahydrofolate + 2-Dehydropantoate (R01226, EC 2.1.2.11). Catalysed by 3-methyl-2-oxobutanoate hydroxymethyltransferase: APA26_08560.
3. 2-Dehydropantoate => (R)-Pantoate. (R)-Pantoate + NADP+ <=> 2-Dehydropantoate + NADPH + H+ (R02472, EC 1.1.1.169). Catalysed by 2-dehydropantoate 2-reductase: apbA (APA26_12730), apbA (APA26_22010).
4. New starting compound: L-Aspartate => beta-Alanine. Reaction R00489.
5. (R)-Pantoate + beta-Alanine => Pantothenate. ATP + (R)-Pantoate + beta-Alanine <=> AMP + Diphosphate + Pantothenate (R02473, EC 6.3.2.1). Catalysed by pantoate--beta-alanine ligase: APA26_19480.

[Reaction sequence 20 (genes listed for only part of it)]
1. Tetrahydrofolate => 5,10-Methylenetetrahydrofolate. 5,10-Methylenetetrahydrofolate + Glycine + H2O <=> Tetrahydrofolate + L-Serine (R00945, EC 2.1.2.1). Catalysed by glycine hydroxymethyltransferase: APA26_19360.
2. 5,10-Methylenetetrahydrofolate <=> 5,10-Methenyltetrahydrofolate. 5,10-Methylenetetrahydrofolate + NADP+ <=> 5,10-Methenyltetrahydrofolate + NADPH (R01220, EC 1.5.1.5). Catalysed by methylenetetrahydrofolate dehydrogenase (NADP+) / methenyltetrahydrofolate cyclohydrolase: APA26_02250.
3. 5,10-Methenyltetrahydrofolate <=> 10-Formyltetrahydrofolate. 5,10-Methenyltetrahydrofolate + H2O <=> 10-Formyltetrahydrofolate + H+ (R01655, EC 3.5.4.9). Catalysed by methylenetetrahydrofolate dehydrogenase (NADP+) / methenyltetrahydrofolate cyclohydrolase: APA26_02250.
4. 10-Formyltetrahydrofolate => Tetrahydrofolate. Reaction R00943.

[Further reactions]
* Demethylmenaquinol => Menaquinol. Demethylmenaquinol + S-Adenosyl-L-methionine <=> Menaquinol + S-Adenosyl-L-homocysteine (R09736, EC 2.1.1.163). Catalysed by demethylmenaquinone methyltransferase / 2-methoxy-6-polyprenyl-1,4-benzoquinol methylase: APA26_12350.
* Coproporphyrin III => Fe-coproporphyrin III. Fe-coproporphyrin III + 2 H+ <=> Coproporphyrin III + Fe2+ (R11329, EC 4.99.1.9). Catalysed by protoporphyrin/coproporphyrin ferrochelatase: APA26_25420.
* Glycine => 5-Aminolevulinate. Succinyl-CoA + Glycine <=> 5-Aminolevulinate + CoA + CO2 (R00830, EC 2.3.1.37). Catalysed by 5-aminolevulinate synthase: APA26_00410.
* Sirohydrochlorin => Siroheme. Siroheme + 2 H+ <=> Fe2+ + Sirohydrochlorin (R02864, EC 4.99.1.4). Catalysed by uroporphyrin-III C-methyltransferase / precorrin-2 dehydrogenase / sirohydrochlorin ferrochelatase: APA26_21940.
* 7,8-Dihydroneopterin => 6-(Hydroxymethyl)-7,8-dihydropterin. 7,8-Dihydroneopterin <=> Glycolaldehyde + 6-(Hydroxymethyl)-7,8-dihydropterin (R03504, EC 4.1.2.25). Catalysed by 7,8-dihydroneopterin aldolase/epimerase/oxygenase: APA26_00560.
* 6-(Hydroxymethyl)-7,8-dihydropterin => Dihydropteroate. 6-(Hydroxymethyl)-7,8-dihydropterin + 4-Aminobenzoate <=> Dihydropteroate + H2O (R03066, EC 2.5.1.15). Catalysed by dihydropteroate synthase: APA26_26150.
* 6-Hydroxymethyl-7,8-dihydropterin diphosphate => Dihydropteroate. 6-Hydroxymethyl-7,8-dihydropterin diphosphate + 4-Aminobenzoate <=> Diphosphate + Dihydropteroate (R03067, EC 2.5.1.15). Catalysed by dihydropteroate synthase: APA26_26150.
* Dihydropteroate => Dihydrofolate. ATP + Dihydropteroate + L-Glutamate <=> ADP + Orthophosphate + Dihydrofolate (R02237, EC 6.3.2.12, 6.3.2.17). Catalysed by dihydrofolate synthase / folylpolyglutamate synthase: folC (APA26_26070).
* D-Glucose 1-phosphate => UDP-glucose. UTP + D-Glucose 1-phosphate <=> Diphosphate + UDP-glucose (R00289, EC 2.7.7.9). Catalysed by UTP--glucose-1-phosphate uridylyltransferase: APA26_11170.
* UDP-glucose => UDP-glucuronate. UDP-glucose + H2O + 2 NAD+ <=> UDP-glucuronate + 2 NADH + 2 H+ (R00286, EC 1.1.1.22). Catalysed by UDPglucose 6-dehydrogenase: APA26_17690.
* L-Gulonate => L-Gulono-1,4-lactone. L-Gulono-1,4-lactone + H2O <=> L-Gulonate (R02933, EC 3.1.1.17). Catalysed by gluconolactonase: APA26_06170.
* 3-Aminopropanal => beta-Alanine. 3-Aminopropanal + NAD+ + H2O <=> beta-Alanine + NADH + H+ (R00904, EC 1.2.1.3). Catalysed by aldehyde dehydrogenase (NAD+): APA26_20430.
* 8-Amino-7-(carboxyamino)nonanoate => Dethiobiotin. 8-Amino-7-(carboxyamino)nonanoate + ATP <=> Dethiobiotin + ADP + Orthophosphate (R12934, EC 6.3.3.3). Catalysed by dethiobiotin synthetase: APA26_10930.
* Chorismate => 4-Amino-4-deoxychorismate. Chorismate + L-Glutamine <=> 4-Amino-4-deoxychorismate + L-Glutamate (R01716, EC 2.6.1.85). Catalysed by para-aminobenzoate synthetase component I: APA26_19470.
* Phylloquinone => Phylloquinol. Phylloquinone + NADH + H+ <=> Phylloquinol + NAD+ (R03816, EC 1.6.5.2). Catalysed by NAD(P)H dehydrogenase (quinone): APA26_18620.
* Heme => Heme O. Heme + H2O + trans,trans-Farnesyl diphosphate <=> Heme O + Diphosphate (R07411, EC 2.5.1.141). Catalysed by heme o synthase: APA26_16820.
* Heme O => Heme A. Heme O + H2O + 2 Acceptor <=> Heme A + 2 Reduced acceptor (R07412, EC 1.17.99.9). Catalysed by heme a synthase: APA26_00780.
* GTP => 7,8-Dihydroneopterin 3'-triphosphate. GTP + H2O <=> 7,8-Dihydroneopterin 3'-triphosphate + Formate (R00424, EC 3.5.4.16). Catalysed by GTP cyclohydrolase IA: APA26_18410.
* 7,8-Dihydroneopterin 3'-triphosphate => 6-Pyruvoyltetrahydropterin. 7,8-Dihydroneopterin 3'-triphosphate <=> 6-Pyruvoyltetrahydropterin + Triphosphate (R04286, EC 4.2.3.12). Catalysed by 6-pyruvoyltetrahydropterin/6-carboxytetrahydropterin synthase: APA26_11560.
* 4-Methyl-5-(2-phosphooxyethyl)thiazole + 4-Amino-5-hydroxymethyl-2-methylpyrimidine diphosphate => Thiamin monophosphate. 4-Amino-5-hydroxymethyl-2-methylpyrimidine diphosphate + 4-Methyl-5-(2-phosphooxyethyl)thiazole <=> Diphosphate + Thiamin monophosphate (R03223, EC 2.5.1.3). Catalysed by thiamine-phosphate pyrophosphorylase: APA26_02610, APA26_11030.
* Menaquinone => Menaquinol. Menaquinone + H+ + NADH <=> Menaquinol + NAD+ (R02964, EC 1.6.5.2). Catalysed by NAD(P)H dehydrogenase (quinone): APA26_18620.
* NAD+ => NADP+. ATP + NAD+ <=> ADP + NADP+ (R00104, EC 2.7.1.23). Catalysed by NAD+ kinase: APA26_19720.
* Tetrahydrofolate <=> THF-L-glutamate. ATP + Tetrahydrofolate + L-Glutamate <=> ADP + Orthophosphate + THF-L-glutamate (R00942, EC 6.3.2.17). Catalysed by dihydrofolate synthase / folylpolyglutamate synthase: folC.
* UDP-glucuronate <=> UDP-D-galacturonate (R01385, EC 5.1.3.6). Catalysed by UDP-glucuronate 4-epimerase: APA26_24140.
* 4-Amino-5-hydroxymethyl-2-methylpyrimidine => 4-Amino-2-methyl-5-(phosphooxymethyl)pyrimidine. ATP + 4-Amino-5-hydroxymethyl-2-methylpyrimidine <=> ADP + 4-Amino-2-methyl-5-(phosphooxymethyl)pyrimidine (R03471, EC 2.7.1.49). Catalysed by hydroxymethylpyrimidine/phosphomethylpyrimidine kinase: APA26_13250.
* Enzyme N6-(dihydrolipoyl)lysine <=> Enzyme N6-(lipoyl)lysine. Enzyme N6-(dihydrolipoyl)lysine + NAD+ <=> Enzyme N6-(lipoyl)lysine + NADH + H+ (R07618, EC 1.8.1.4). Catalysed by dihydrolipoyl dehydrogenase: APA26_07680, APA26_12150.
* L-Methionine => S-Adenosyl-L-methionine. Orthophosphate + Diphosphate + S-Adenosyl-L-methionine <=> ATP + L-Methionine + H2O (R00177, EC 2.5.1.6). Catalysed by S-adenosylmethionine synthetase: APA26_02930.
* Nicotinamide => Nicotinate. Nicotinamide + H2O <=> Nicotinate + Ammonia (R01268, EC 3.5.1.19). Catalysed by nicotinamidase/pyrazinamidase: APA26_19190.
* Nicotinate => Nicotinate D-ribonucleotide. Nicotinate D-ribonucleotide + Diphosphate + ADP + Orthophosphate <=> Nicotinate + 5-Phospho-alpha-D-ribose 1-diphosphate + ATP + H2O + H+ (R01724, EC 6.3.4.21). Catalysed by nicotinate phosphoribosyltransferase: APA26_19160.
* Cob(I)alamin => Cobamide coenzyme. ATP + Cob(I)alamin <=> Triphosphate + Cobamide coenzyme (R01492, EC 2.5.1.17). Catalysed by cob(I)alamin adenosyltransferase: APA26_07140; cob(I)alamin adenosyltransferase: cobOP.
* L-Cysteine => [Enzyme]-S-sulfanylcysteine. [Enzyme]-cysteine + L-Cysteine <=> [Enzyme]-S-sulfanylcysteine + L-Alanine (R07460, EC 2.8.1.7). Catalysed by cysteine desulfurase: nifS (APA26_26010), nifS (APA26_26020).
* Reduced FMN => Dimethylbenzimidazole. Reduced FMN + Oxygen <=> Dimethylbenzimidazole + D-Erythrose 4-phosphate + H2O (R09083, EC 1.13.11.79). Catalysed by 5,6-dimethylbenzimidazole synthase: APA26_22470.
* THF-polyglutamate <=> THF-polyglutamate. ATP + THF-polyglutamate(n) + L-Glutamate <=> ADP + Orthophosphate + THF-polyglutamate(n+1) (R04241, EC 6.3.2.17). Catalysed by dihydrofolate synthase / folylpolyglutamate synthase: folC.

[Other genes on the map]
* hppK (APA26_06430): 2-amino-4-hydroxy-6-hydroxymethyldihydropteridine pyrophosphokinase HppK [K00950; EC 2.7.6.3]

The pathway described above: Biosynthesis of cofactors - Acetobacter pasteurianus IFO 3283-26
KEGG pathway apx01240

[Modules complete in this genome]
* Adenine ribonucleotide biosynthesis, IMP => ADP,ATP (M00049)
* Pyrimidine ribonucleotide biosynthesis, UMP => UDP/UTP,CDP/CTP (M00052)
* Glutathione biosynthesis, glutamate => glutathione (M00118)
* Coenzyme A biosynthesis, pantothenate => CoA (M00120)
* Cobalamin biosynthesis, cobyrinate a,c-diamide => cobalamin (M00122)
* Biotin biosynthesis, pimeloyl-ACP/CoA => biotin (M00123)
* Pimeloyl-ACP biosynthesis, BioC-BioH pathway, malonyl-ACP => pimeloyl-ACP (M00572)
* Lipoic acid biosynthesis, plants and bacteria, octanoyl-ACP => dihydrolipoyl-E2/H (M00881)
* Molybdenum cofactor biosynthesis, GTP => molybdenum cofactor (M00880)
